One subsystem of AGORA2 Blautia torques ERR1022304, a genome-scale metabolic model of Blautia torques ERR1022304, version 2.01: 15 reactions.

1. Beta-galactosidase, mucin-type O-glycans, extracellular, EC 3.2.1.23
   F1alpha + H2O -> Core 6 + D-Galactose  (extracellular space)

2. N-acetylglucosaminidase, mucin-type O-glycans, extracellular, EC 3.2.1.49
   Core 6 + H2O -> Tn antigen + N-acetyl-D-glucosamine  (extracellular space)

3. N-acetylgalactosaminidase, mucin-type O-glycans, extracellular, EC 3.2.1.49
   Tn antigen + H2O -> protein-linked serine or threonine residue (O-glycosylation site) + N-acetyl-D-galactosamine  (extracellular space)

4. Beta-galactosidase, mucin-type O-glycans, extracellular, EC 3.2.1.23
   Core 8 + H2O -> Tn antigen + D-Galactose  (extracellular space)

5. N-acetylgalactosaminidase, mucin-type O-glycans, extracellular, EC 3.2.1.49
   Core 5 + H2O -> Tn antigen + N-acetyl-D-galactosamine  (extracellular space)

6. N-acetylgalactosaminidase, mucin-type O-glycans, extracellular, EC 3.2.1.49
   Core 7 + H2O -> Tn antigen + N-acetyl-D-galactosamine  (extracellular space)

7. N-acetylglucosaminidase, mucin-type O-glycans, extracellular, EC 3.2.1.49
   GlcNAc-alpha-1,4-Core 2 + H2O -> N-acetyl-D-glucosamine + Core 2  (extracellular space)

8. N-acetylglucosaminidase, mucin-type O-glycans, extracellular, EC 3.2.1.49
   Core 2 + H2O -> T antigen (core 1) + N-acetyl-D-glucosamine  (extracellular space)

9. Beta-galactosidase, mucin-type O-glycans, extracellular, EC 3.2.1.23
   T antigen (core 1) + H2O -> Tn antigen + D-Galactose  (extracellular space)

10. N-acetylglucosaminidase, mucin-type O-glycans, extracellular, EC 3.2.1.49
   GlcNAc-alpha-1,4-Core 1 + H2O -> T antigen (core 1) + N-acetyl-D-glucosamine  (extracellular space)

11. N-acetylglucosaminidase, mucin-type O-glycans, extracellular, EC 3.2.1.49
   Core 4 + H2O -> N-acetyl-D-glucosamine + Core 3  (extracellular space)

12. N-acetylglucosaminidase, mucin-type O-glycans, extracellular, EC 3.2.1.49
   Core 3 + H2O -> Tn antigen + N-acetyl-D-glucosamine  (extracellular space)

13. Sialidase, mucin-type O-glycans, extracellular, EC 3.2.1.18
   H2O + sialyl-Tn antigen -> Tn antigen + N-acetylneuraminate  (extracellular space)

14. Sialidase, mucin-type O-glycans, extracellular, EC 3.2.1.18
   disialyl-T antigen + H2O -> N-acetylneuraminate + sialyl-T antigen  (extracellular space)

15. Sialidase, mucin-type O-glycans, extracellular, EC 3.2.1.18
   H2O + sialyl-T antigen -> T antigen (core 1) + N-acetylneuraminate  (extracellular space)

Subsystem: O-glycan degradation